Reactions with no subsystem in an organism or community that the file does not name (part 1 of 4)
Subsystem of unknown_taxon_SEED_model (freiburgermsu/CommScores), a genome-scale metabolic model of an organism or community that the file does not name. It holds 371 reactions and 559 genes.

- ATP + CoA + fa6 => PPi + AMP + fa6coa in the cytosol. FACOAL160(ISO) (EC 6.2.1.3), encoded by SF1_S9_assembly.RAST.CDS.1869 or SF1_S9_assembly.RAST.CDS.1869_mRNA or SF1_S9_assembly.RAST.CDS.2314 or SF1_S9_assembly.RAST.CDS.2314_mRNA or SF1_S9_assembly.RAST.CDS.4590 or SF1_S9_assembly.RAST.CDS.4590_mRNA.
- Glycerol-3-phosphate + fa6coa => CoA + 1-isohexadecanoyl-sn-glycerol 3-phosphate in the cytosol. isohexadecanoyl-glycerol-3-phosphate O-acyltransferase (EC 2.3.1.15), encoded by SF1_S9_assembly.RAST.CDS.4366 or SF1_S9_assembly.RAST.CDS.4366_mRNA.
- CoA + Myristoyl-ACP <=> Myristoyl-CoA + ACP in the cytosol. Acyl carrier protein acetyltransferase, encoded by SF1_S9_assembly.RAST.CDS.1273 or SF1_S9_assembly.RAST.CDS.1273_mRNA or SF1_S9_assembly.RAST.CDS.528 or SF1_S9_assembly.RAST.CDS.528_mRNA or SF1_S9_assembly.RAST.CDS.593 or SF1_S9_assembly.RAST.CDS.593_mRNA.
- H2O + Myristoyl-CoA => CoA + H+ + Myristic acid in the cytosol. myristoyl CoA hydrolase (EC 3.1.2.2), encoded by SF1_S9_assembly.RAST.CDS.2656 or SF1_S9_assembly.RAST.CDS.2656_mRNA.
- H2O + 2-Acyl-sn-glycero-3-phosphoethanolamine tetradecanoyl <=> H+ + Glycerophosphoethanolamine + Myristic acid in the cytosol. Lysophospholipase L2 (2-acylglycerophosphoethanolamine, n-C14:0) (EC 3.1.1.5), encoded by SF1_S9_assembly.RAST.CDS.3044 or SF1_S9_assembly.RAST.CDS.3044_mRNA.
- H2O + 1-Acyl-sn-glycero-3-phosphoethanolamine hexadec-9-enoyl <=> H+ + Glycerophosphoethanolamine + hexadecenoate in the cytosol. Lysophospholipase L1 (2-acylglycerophosphoethanolamine, n-C16:1) (periplasm) (EC 3.1.1.5), encoded by SF1_S9_assembly.RAST.CDS.3044 or SF1_S9_assembly.RAST.CDS.3044_mRNA.
- H2O + 2-Acyl-sn-glycero-3-phosphoethanolamine dodecanoyl <=> H+ + Glycerophosphoethanolamine + ddca in the cytosol. Lysophospholipase L2 (2-acylglycerophosphoethanolamine, n-C12:0) (EC 3.1.1.5), encoded by SF1_S9_assembly.RAST.CDS.3044 or SF1_S9_assembly.RAST.CDS.3044_mRNA.
- H2O + L-2-Lysophosphatidylethanolamine <=> H+ + Glycerophosphoethanolamine + octadecenoate in the cytosol. Lysophospholipase L1 (2-acylglycerophosphoethanolamine, n-C18:1) (periplasm) (EC 3.1.1.5), encoded by SF1_S9_assembly.RAST.CDS.3044 or SF1_S9_assembly.RAST.CDS.3044_mRNA.
- H2O + 2-Acyl-sn-glycero-3-phosphoethanolamine (n-C16:0) <=> H+ + Palmitate + Glycerophosphoethanolamine in the cytosol. Lysophospholipase L2 (2-acylglycerophosphoethanolamine, n-C16:0) (EC 3.1.1.5), encoded by SF1_S9_assembly.RAST.CDS.3044 or SF1_S9_assembly.RAST.CDS.3044_mRNA.
- H2O + 1-hexadecanoyl-sn-glycerol 3-phosphate <=> 2 H+ + Glycerol-3-phosphate + Palmitate in the cytosol. Lysophospholipase L1 (2-acylglycerophosphotidate, n-C16:0) (periplasm) (EC 3.1.1.5), encoded by SF1_S9_assembly.RAST.CDS.3044 or SF1_S9_assembly.RAST.CDS.3044_mRNA.
- Glycerol-3-phosphate + CDP-1,2-diisopentadecanoylglycerol <=> CMP + Diisopentadecanoylphosphatidylglycerophosphate in the cytosol. isopentadecanoyl-CDPdiacylglycerol:sn-glycerol-3-phosphate 3-phosphatidyltransferase (EC 2.7.8.5), encoded by SF1_S9_assembly.RAST.CDS.478 or SF1_S9_assembly.RAST.CDS.478_mRNA.
- H2O + Diisopentadecanoylphosphatidylglycerophosphate => Phosphate + H+ + Diisopentadecanoylphosphatidylglycerol in the cytosol. isopentadecanoyl-Phosphatidylglycerophosphate phosphohydrolase (EC 3.1.3.27), encoded by SF1_S9_assembly.RAST.CDS.1720 or SF1_S9_assembly.RAST.CDS.1720_mRNA.
- Glycerol-3-phosphate + fa4coa => CoA + 1-anteisopentadecanoyl-sn-glycerol 3-phosphate in the cytosol. anteisopentadecanoyl-glycerol-3-phosphate O-acyltransferase (EC 2.3.1.15), encoded by SF1_S9_assembly.RAST.CDS.4366 or SF1_S9_assembly.RAST.CDS.4366_mRNA.
- Glycerol-3-phosphate + fa11coa => CoA + 1-isoheptadecanoyl-sn-glycerol 3-phosphate in the cytosol. isoheptadecanoyl-glycerol-3-phosphate O-acyltransferase (EC 2.3.1.15), encoded by SF1_S9_assembly.RAST.CDS.4366 or SF1_S9_assembly.RAST.CDS.4366_mRNA.
- H2O + 2-dodecanoyl-sn-glycerol 3-phosphate <=> 2 H+ + Glycerol-3-phosphate + ddca in the cytosol. Lysophospholipase L2 (2-acylglycerophosphotidate, n-C12:0) (EC 3.1.1.5), encoded by SF1_S9_assembly.RAST.CDS.3044 or SF1_S9_assembly.RAST.CDS.3044_mRNA.
- H2O + 1-dodecanoyl-sn-glycerol 3-phosphate <=> H+ + Glycerol-3-phosphate + ddca in the cytosol. Lysophospholipase L1 (2-acylglycerophosphotidate, n-C12:0) (periplasm) (EC 3.1.1.5), encoded by SF1_S9_assembly.RAST.CDS.3044 or SF1_S9_assembly.RAST.CDS.3044_mRNA.
- H2O + 2-octadec-11-enoyl-sn-glycerol 3-phosphate <=> 2 H+ + Glycerol-3-phosphate + octadecenoate in the cytosol. Lysophospholipase L2 (2-acylglycerophosphotidate, n-C18:1) (EC 3.1.1.5), encoded by SF1_S9_assembly.RAST.CDS.3044 or SF1_S9_assembly.RAST.CDS.3044_mRNA.
- H2O + 1-octadec-11-enoyl-sn-glycerol 3-phosphate <=> 2 H+ + Glycerol-3-phosphate + octadecenoate in the cytosol. Lysophospholipase L1 (2-acylglycerophosphotidate, n-C18:1) (periplasm) (EC 3.1.1.5), encoded by SF1_S9_assembly.RAST.CDS.3044 or SF1_S9_assembly.RAST.CDS.3044_mRNA.
- Glycerol-3-phosphate + CDP-1,2-dianteisopentadecanoylglycerol <=> CMP + Dianteisopentadecanoylphosphatidylglycerophosphate in the cytosol. anteisopentadecanoyl-CDPdiacylglycerol:sn-glycerol-3-phosphate 3-phosphatidyltransferase (EC 2.7.8.5), encoded by SF1_S9_assembly.RAST.CDS.478 or SF1_S9_assembly.RAST.CDS.478_mRNA.
- H2O + Dianteisopentadecanoylphosphatidylglycerophosphate => Phosphate + H+ + Dianteisopentadecanoylphosphatidylglycerol in the cytosol. anteisopentadecanoyl-Phosphatidylglycerophosphate phosphohydrolase (EC 3.1.3.27), encoded by SF1_S9_assembly.RAST.CDS.1720 or SF1_S9_assembly.RAST.CDS.1720_mRNA.
- H+ + Glycerol-3-phosphate + Octadecanoyl-ACP => ACP + 1-octadecanoyl-sn-glycerol 3-phosphate in the cytosol. glycerol-3-phosphate acyltransferase (C18:0) (EC 2.3.1.15), encoded by SF1_S9_assembly.RAST.CDS.4366 or SF1_S9_assembly.RAST.CDS.4366_mRNA.
- ATP + ACP + hexadecenoate => PPi + AMP + 2 H+ + Hexadecenoyl-ACP in the cytosol. acyl-[acyl-carrier-protein] synthetase  (n-C16:1) (EC 6.2.1.20), encoded by SF1_S9_assembly.RAST.CDS.4110 or ((SF1_S9_assembly.RAST.CDS.530 or SF1_S9_assembly.RAST.CDS.530_mRNA or SF1_S9_assembly.RAST.CDS.582 or SF1_S9_assembly.RAST.CDS.582_mRNA) and SF1_S9_assembly.RAST.CDS.4110).
- 2 H+ + Glycerol-3-phosphate + Hexadecenoyl-ACP => ACP + 1-hexadec-9-enoyl-sn-glycerol 3-phosphate in the cytosol. glycerol-3-phosphate acyltransferase (C16:1) (EC 2.3.1.15), encoded by SF1_S9_assembly.RAST.CDS.4366 or SF1_S9_assembly.RAST.CDS.4366_mRNA.
- ATP + Palmitate + ACP => PPi + AMP + 2 H+ + Palmitoyl-ACP in the cytosol. palmitate acyl carrier protein ligase (EC 6.2.1.20), encoded by SF1_S9_assembly.RAST.CDS.4110 or SF1_S9_assembly.RAST.CDS.4110.
- 2 H+ + Glycerol-3-phosphate + Palmitoyl-ACP => ACP + 1-hexadecanoyl-sn-glycerol 3-phosphate in the cytosol. glycerol-3-phosphate acyltransferase (C16:0) (EC 2.3.1.15), encoded by (SF1_S9_assembly.RAST.CDS.4366 or SF1_S9_assembly.RAST.CDS.4366_mRNA) or (SF1_S9_assembly.RAST.CDS.530 or SF1_S9_assembly.RAST.CDS.530_mRNA or SF1_S9_assembly.RAST.CDS.582 or SF1_S9_assembly.RAST.CDS.582_mRNA).
- ATP + octanoate + ACP => PPi + AMP + H+ + Octanoyl-ACP in the cytosol. acyl-[acyl-carrier-protein] synthetase  (n-C8:0) (EC 6.2.1.20, 6.2.1.47), encoded by SF1_S9_assembly.RAST.CDS.4110 or SF1_S9_assembly.RAST.CDS.4110.
- ATP + ddca + ACP => PPi + AMP + H+ + Dodecanoyl-ACP in the cytosol. laurate acyl carrier protein ligase (EC 6.2.1.20), encoded by SF1_S9_assembly.RAST.CDS.4110 and (SF1_S9_assembly.RAST.CDS.530 or SF1_S9_assembly.RAST.CDS.530_mRNA or SF1_S9_assembly.RAST.CDS.582 or SF1_S9_assembly.RAST.CDS.582_mRNA) and SF1_S9_assembly.RAST.CDS.4110.
- Glycerol-3-phosphate + Dodecanoyl-ACP => ACP + 1-dodecanoyl-sn-glycerol 3-phosphate in the cytosol. glycerol-3-phosphate acyltransferase (C12:0) (EC 2.3.1.15), encoded by (SF1_S9_assembly.RAST.CDS.4366 or SF1_S9_assembly.RAST.CDS.4366_mRNA) and (SF1_S9_assembly.RAST.CDS.530 or SF1_S9_assembly.RAST.CDS.530_mRNA or SF1_S9_assembly.RAST.CDS.582 or SF1_S9_assembly.RAST.CDS.582_mRNA).
- ATP + ACP + tetradecenoate => PPi + AMP + 2 H+ + Tetradecenoyl-ACP in the cytosol. acyl-[acyl-carrier-protein] synthetase  (n-C14:1) (EC 6.2.1.20), encoded by SF1_S9_assembly.RAST.CDS.530 or SF1_S9_assembly.RAST.CDS.530_mRNA or SF1_S9_assembly.RAST.CDS.582 or SF1_S9_assembly.RAST.CDS.582_mRNA.
- 2 H+ + Glycerol-3-phosphate + Tetradecenoyl-ACP => ACP + 1-tetradec-7-enoyl-sn-glycerol 3-phosphate in the cytosol. glycerol-3-phosphate acyltransferase (C14:1) (EC 2.3.1.15), encoded by (SF1_S9_assembly.RAST.CDS.4366 or SF1_S9_assembly.RAST.CDS.4366_mRNA) or (SF1_S9_assembly.RAST.CDS.530 or SF1_S9_assembly.RAST.CDS.530_mRNA or SF1_S9_assembly.RAST.CDS.582 or SF1_S9_assembly.RAST.CDS.582_mRNA).
- 0.0121667 DNA + 0.544167 Protein + 0.191167 mRNA + 0.00160004 CoA + 0.00160004 ACP + 0.00160004 NAD + 0.00160004 NADP + 0.00160004 K+ + 0.00160004 Mg + 0.00160004 fe3 + 0.00160004 Ca2+ + 0.00160004 Cl- + 0.00160004 Co2+ + 0.00160004 Cu2+ + 0.00160004 FAD + 0.00160004 Fe2+ + 0.00160004 Mn2+ + 0.00160004 Sulfate + 0.00160004 Zn2+ + 0.00160004 Pyridoxal phosphate + 0.00160004 Riboflavin + 0.00160004 S-Adenosyl-L-methionine + 0.00160004 10-Formyltetrahydrofolate + 0.00160004 Tetrahydrofolate + 0.00160004 5-Methyltetrahydrofolate + 0.00160004 GSH + 0.00160004 Heme + 0.00160004 Siroheme + 0.00160004 Spermidine + 0.00160004 Putrescine + 0.00160004 TPP + 0.00160004 Ubiquinone-8 + 0.00160004 2-Demethylmenaquinone 8 + 0.00160004 Menaquinone 8 + 0.00160004 Calomide + 0.0248035 Stearoylcardiolipin (B. subtilis) + 0.0248035 Phosphatidylglycerol dioctadecanoyl + 0.0248035 phosphatidylethanolamine dioctadecanoyl + 0.0320793 Lauroyl-KDO2-lipid IV(A) + 0.0320793 Bactoprenyl diphosphate + 0.0320793 Peptidoglycan polymer (n subunits) + 40 ATP + 40 H2O => 0.00160004 apo-ACP + 39.9984 Phosphate + 0.00160004 Dimethylbenzimidazole + 0.00160004 Cobinamide + 0.0320793 Peptidoglycan polymer (n-1 subunits) + 40 ADP + 40 H+ + Biomass in the cytosol. GramNegativeBiomass, no gene assigned.
- Undecaprenyl-diphospho-N-acetylmuramoyl--N-acetylglucosamine-L-ala-D-glu-meso-2-6-diaminopimeloyl-D-ala-D-ala + Peptidoglycan polymer (n-1 subunits) <=> Bactoprenyl diphosphate + Peptidoglycan polymer (n subunits) in the cytosol. Peptidoglycan subunit synthesis, encoded by SF1_S9_assembly.RAST.CDS.1301 or SF1_S9_assembly.RAST.CDS.2843 or SF1_S9_assembly.RAST.CDS.5238.
- H2O + 1-tetradec-7-enoyl-sn-glycerol 3-phosphate => 2 H+ + Glycerol-3-phosphate + tetradecenoate in the cytosol. Lysophospholipase L1 (2-acylglycerophosphotidate, n-C14:1) (periplasm) (EC 3.1.1.5), encoded by SF1_S9_assembly.RAST.CDS.3044 or SF1_S9_assembly.RAST.CDS.3044_mRNA.
- Glycerol-3-phosphate + CDP-1,2-dihexadecanoylglycerol <=> CMP + Phosphatidylglycerophosphate dihexadecanoyl in the cytosol. Phosphatidylglycerol synthase (n-C16:0) (EC 2.7.8.5), encoded by SF1_S9_assembly.RAST.CDS.478 or SF1_S9_assembly.RAST.CDS.478_mRNA.
- H2O + Phosphatidylglycerophosphate dihexadecanoyl => Phosphate + H+ + Phosphatidylglycerol dihexadecanoyl in the cytosol. phosphatidylglycerol phosphate phosphatase (n-C16:0) (EC 3.1.3.27), encoded by SF1_S9_assembly.RAST.CDS.1720 or SF1_S9_assembly.RAST.CDS.1720_mRNA.
- applipoprotein + Phosphatidylglycerol dihexadecanoyl <=> H+ + Lipoprotein + 2-Acyl-sn-glycero-3-phosphoglycerol hexadecanoyl in the cytosol. apolipoprotein N-acyltransferase (phosphatidylglycerol, periplasm), encoded by SF1_S9_assembly.RAST.CDS.5016.
- applipoprotein + phosphatidylethanolamine dihexadecanoyl <=> H+ + Lipoprotein + 2-Acyl-sn-glycero-3-phosphoethanolamine (n-C16:0) in the cytosol. apolipoprotein N-acyltransferase (phosphatidylethanolamine, periplasm), encoded by SF1_S9_assembly.RAST.CDS.5016.
- ATP + Palmitate + 2-Acyl-sn-glycero-3-phosphoethanolamine (n-C16:0) => PPi + AMP + H+ + phosphatidylethanolamine dihexadecanoyl in the cytosol. 2-acyl-glycerophospho-ethanolamine acyltransferase (n-C16:0) (EC 2.3.1.40), encoded by SF1_S9_assembly.RAST.CDS.4110 or SF1_S9_assembly.RAST.CDS.4110.
- ATP + Palmitate + 2-Acyl-sn-glycero-3-phosphoglycerol hexadecanoyl => PPi + AMP + H+ + Phosphatidylglycerol dihexadecanoyl in the cytosol. 2-acyl-glycerophospho-glycerol acyltransferase (n-C16:0) (EC 2.3.1.40), encoded by SF1_S9_assembly.RAST.CDS.4110 or SF1_S9_assembly.RAST.CDS.4110.
- H2O + 2-Acyl-sn-glycero-3-phosphoglycerol hexadecanoyl <=> H+ + Palmitate + Glycerophosphoglycerol in the cytosol. Lysophospholipase L2 (2-acylglycerophosphoglycerol, n-C16:0) (EC 3.1.1.5), encoded by SF1_S9_assembly.RAST.CDS.3044 or SF1_S9_assembly.RAST.CDS.3044_mRNA.
- H2O + 2-hexadecanoyl-sn-glycerol 3-phosphate <=> 2 H+ + Glycerol-3-phosphate + Palmitate in the cytosol. Lysophospholipase L2 (2-acylglycerophosphotidate, n-C16:0) (EC 3.1.1.5), encoded by SF1_S9_assembly.RAST.CDS.3044 or SF1_S9_assembly.RAST.CDS.3044_mRNA.
- Glycerol-3-phosphate + CDP-1,2-dioctadec-11-enoylglycerol <=> CMP + Phosphatidylglycerophosphate dioctadec-11-enoyl in the cytosol. Phosphatidylglycerol synthase (n-C18:1) (EC 2.7.8.5), encoded by SF1_S9_assembly.RAST.CDS.478 or SF1_S9_assembly.RAST.CDS.478_mRNA.
- H2O + Phosphatidylglycerophosphate dioctadec-11-enoyl => Phosphate + H+ + Phosphatidylglycerol dioctadec-11-enoyl in the cytosol. phosphatidylglycerol phosphate phosphatase (n-C18:1) (EC 3.1.3.27), encoded by SF1_S9_assembly.RAST.CDS.1720 or SF1_S9_assembly.RAST.CDS.1720_mRNA.
- H2O + 2-octadecanoyl-sn-glycerol 3-phosphate <=> 2 H+ + Glycerol-3-phosphate + ocdca in the cytosol. Lysophospholipase L2 (2-acylglycerophosphotidate, n-C18:0) (EC 3.1.1.5), encoded by SF1_S9_assembly.RAST.CDS.3044 or SF1_S9_assembly.RAST.CDS.3044_mRNA.
- Glycerol-3-phosphate + fa3coa => CoA + 1-isopentadecanoyl-sn-glycerol 3-phosphate in the cytosol. isopentadecanoyl-glycerol-3-phosphate O-acyltransferase (EC 2.3.1.15), encoded by SF1_S9_assembly.RAST.CDS.4366 or SF1_S9_assembly.RAST.CDS.4366_mRNA.
- H2O + 1-octadecanoyl-sn-glycerol 3-phosphate <=> H+ + Glycerol-3-phosphate + ocdca in the cytosol. Lysophospholipase L1 (2-acylglycerophosphotidate, n-C18:0) (periplasm) (EC 3.1.1.5), encoded by SF1_S9_assembly.RAST.CDS.3044 or SF1_S9_assembly.RAST.CDS.3044_mRNA.
- Glycerol-3-phosphate + CDP-1,2-diisohexadecanoylglycerol <=> CMP + Diisohexadecanoylphosphatidylglycerophosphate in the cytosol. isohexadecanoyl-CDPdiacylglycerol:sn-glycerol-3-phosphate 3-phosphatidyltransferase (EC 2.7.8.5), encoded by SF1_S9_assembly.RAST.CDS.478 or SF1_S9_assembly.RAST.CDS.478_mRNA.
- H2O + Diisohexadecanoylphosphatidylglycerophosphate => Phosphate + H+ + Diisohexadecanoylphosphatidylglycerol in the cytosol. isohexadecanoyl-Phosphatidylglycerophosphate phosphohydrolase (EC 3.1.3.27), encoded by SF1_S9_assembly.RAST.CDS.1720 or SF1_S9_assembly.RAST.CDS.1720_mRNA.
- H2O + 2-hexadec-9-enoyl-sn-glycerol 3-phosphate <=> 2 H+ + Glycerol-3-phosphate + hexadecenoate in the cytosol. Lysophospholipase L2 (2-acylglycerophosphotidate, n-C16:1) (EC 3.1.1.5), encoded by SF1_S9_assembly.RAST.CDS.3044 or SF1_S9_assembly.RAST.CDS.3044_mRNA.
- Glycerol-3-phosphate + Menaquinone 8 => Glycerone-phosphate + Menaquinol 8 in the cytosol. glycerol-3-phosphate dehydrogenase (menaquinone-8) (EC 1.1.99.5), encoded by (SF1_S9_assembly.RAST.CDS.2810 or SF1_S9_assembly.RAST.CDS.2810_mRNA) or ((SF1_S9_assembly.RAST.CDS.3049 or SF1_S9_assembly.RAST.CDS.3049_mRNA) and (SF1_S9_assembly.RAST.CDS.3048 or SF1_S9_assembly.RAST.CDS.3048_mRNA)).
- H2O + Glycerone-phosphate => Phosphate + Glycerone in the cytosol. Glycerone phosphate phosphohydrolase (alkaline optimum) (EC 3.1.3.1, 3.1.3.2), encoded by SF1_S9_assembly.RAST.CDS.107 or SF1_S9_assembly.RAST.CDS.107_mRNA.
- H+ + (CH3)3NO + Menaquinol 8 <=> H2O + (CH3)3N + Menaquinone 8 in the cytosol. Trimethylamine N-oxide reductase (menaquinol 8), encoded by (SF1_S9_assembly.RAST.CDS.1395 or SF1_S9_assembly.RAST.CDS.1395_mRNA) or SF1_S9_assembly.RAST.CDS.1394.
- H+ + (CH3)3NO + 2-Demethylmenaquinol 8 <=> H2O + (CH3)3N + 2-Demethylmenaquinone 8 in the cytosol. Trimethylamine N-oxide reductase (demethylmenaquinol 8), encoded by SF1_S9_assembly.RAST.CDS.4992 and (SF1_S9_assembly.RAST.CDS.267 or SF1_S9_assembly.RAST.CDS.268 or SF1_S9_assembly.RAST.CDS.441 or SF1_S9_assembly.RAST.CDS.4990 or SF1_S9_assembly.RAST.CDS.597) and (SF1_S9_assembly.RAST.CDS.269 or SF1_S9_assembly.RAST.CDS.4991 or SF1_S9_assembly.RAST.CDS.596) and (SF1_S9_assembly.RAST.CDS.4992 or SF1_S9_assembly.RAST.CDS.4992_mRNA) and (SF1_S9_assembly.RAST.CDS.270 or SF1_S9_assembly.RAST.CDS.595).
- NADH + H+ + 2-Demethylmenaquinone 8 => NAD + 2-Demethylmenaquinol 8 in the cytosol. quinone reductase (EC 1.6.5.2, 1.6.5.3), encoded by SF1_S9_assembly.RAST.CDS.1355 or SF1_S9_assembly.RAST.CDS.1355_mRNA or SF1_S9_assembly.RAST.CDS.552 or SF1_S9_assembly.RAST.CDS.552_mRNA.
- Fumarate + 2-Demethylmenaquinol 8 <=> Succinate + 2-Demethylmenaquinone 8 in the cytosol. fumarate reductase (EC 1.3.99.1), encoded by ((SF1_S9_assembly.RAST.CDS.5290 or SF1_S9_assembly.RAST.CDS.5290_mRNA) and (SF1_S9_assembly.RAST.CDS.5289 or SF1_S9_assembly.RAST.CDS.5289_mRNA) and (SF1_S9_assembly.RAST.CDS.5288 or SF1_S9_assembly.RAST.CDS.5288_mRNA) and (SF1_S9_assembly.RAST.CDS.5287 or SF1_S9_assembly.RAST.CDS.5287_mRNA)) or ((SF1_S9_assembly.RAST.CDS.5338 or SF1_S9_assembly.RAST.CDS.5338_mRNA) and (SF1_S9_assembly.RAST.CDS.5339 or SF1_S9_assembly.RAST.CDS.5339_mRNA) and (SF1_S9_assembly.RAST.CDS.5341 or SF1_S9_assembly.RAST.CDS.5341_mRNA)).
- 3 Fumarate + ProtoporphyrinogenIX <=> 3 Succinate + Protoporphyrin in the cytosol. protoporphyrinogen oxidase (anaerobic) (EC 1.3.3.4), encoded by (SF1_S9_assembly.RAST.CDS.3124 or SF1_S9_assembly.RAST.CDS.3124_mRNA) or SF1_S9_assembly.RAST.CDS.3124.
- Fumarate + Menaquinol 8 <=> Succinate + Menaquinone 8 in the cytosol. fumarate reductase (EC 1.3.99.1), encoded by ((SF1_S9_assembly.RAST.CDS.5290 or SF1_S9_assembly.RAST.CDS.5290_mRNA) and (SF1_S9_assembly.RAST.CDS.5289 or SF1_S9_assembly.RAST.CDS.5289_mRNA) and (SF1_S9_assembly.RAST.CDS.5288 or SF1_S9_assembly.RAST.CDS.5288_mRNA) and (SF1_S9_assembly.RAST.CDS.5287 or SF1_S9_assembly.RAST.CDS.5287_mRNA)) or ((SF1_S9_assembly.RAST.CDS.5338 or SF1_S9_assembly.RAST.CDS.5338_mRNA) and (SF1_S9_assembly.RAST.CDS.5339 or SF1_S9_assembly.RAST.CDS.5339_mRNA) and (SF1_S9_assembly.RAST.CDS.5341 or SF1_S9_assembly.RAST.CDS.5341_mRNA)).
- Succinate + H+ + Cystathionine <=> L-Cysteine + O-Succinyl-L-homoserine in the cytosol. O-Succinyl-L-homoserine succinate-lyase (adding cysteine) (EC 2.5.1.48), encoded by SF1_S9_assembly.RAST.CDS.3149 or SF1_S9_assembly.RAST.CDS.3149_mRNA.
- H2O + Gly-Cys <=> Glycine + L-Cysteine in the cytosol. Gly-Cys aminopeptidase (EC 3.4.11.2), encoded by (SF1_S9_assembly.RAST.CDS.5066 or SF1_S9_assembly.RAST.CDS.5066_mRNA or SF1_S9_assembly.RAST.CDS.5151 or SF1_S9_assembly.RAST.CDS.5151_mRNA) or (SF1_S9_assembly.RAST.CDS.3736 or SF1_S9_assembly.RAST.CDS.3736_mRNA or SF1_S9_assembly.RAST.CDS.4679 or SF1_S9_assembly.RAST.CDS.4679_mRNA) or (SF1_S9_assembly.RAST.CDS.314 or SF1_S9_assembly.RAST.CDS.314_mRNA) or (SF1_S9_assembly.RAST.CDS.122 or SF1_S9_assembly.RAST.CDS.2130) or (SF1_S9_assembly.RAST.CDS.2456 or SF1_S9_assembly.RAST.CDS.2456_mRNA) or (SF1_S9_assembly.RAST.CDS.122 or SF1_S9_assembly.RAST.CDS.2130).
- H2O + gly-asp-L <=> Glycine + L-Aspartate in the cytosol. aminopeptidase (EC 3.4.13.18), encoded by (SF1_S9_assembly.RAST.CDS.5066 or SF1_S9_assembly.RAST.CDS.5066_mRNA or SF1_S9_assembly.RAST.CDS.5151 or SF1_S9_assembly.RAST.CDS.5151_mRNA) or (SF1_S9_assembly.RAST.CDS.3736 or SF1_S9_assembly.RAST.CDS.3736_mRNA or SF1_S9_assembly.RAST.CDS.4679 or SF1_S9_assembly.RAST.CDS.4679_mRNA) or (SF1_S9_assembly.RAST.CDS.314 or SF1_S9_assembly.RAST.CDS.314_mRNA) or (SF1_S9_assembly.RAST.CDS.122 or SF1_S9_assembly.RAST.CDS.2130) or (SF1_S9_assembly.RAST.CDS.2456 or SF1_S9_assembly.RAST.CDS.2456_mRNA) or (SF1_S9_assembly.RAST.CDS.122 or SF1_S9_assembly.RAST.CDS.2130).
- H2O + Gly-Phe <=> Glycine + L-Phenylalanine in the cytosol. Gly-Phe aminopeptidase (EC 3.4.11.2), encoded by (SF1_S9_assembly.RAST.CDS.5066 or SF1_S9_assembly.RAST.CDS.5066_mRNA or SF1_S9_assembly.RAST.CDS.5151 or SF1_S9_assembly.RAST.CDS.5151_mRNA) or (SF1_S9_assembly.RAST.CDS.3736 or SF1_S9_assembly.RAST.CDS.3736_mRNA or SF1_S9_assembly.RAST.CDS.4679 or SF1_S9_assembly.RAST.CDS.4679_mRNA) or (SF1_S9_assembly.RAST.CDS.314 or SF1_S9_assembly.RAST.CDS.314_mRNA) or (SF1_S9_assembly.RAST.CDS.122 or SF1_S9_assembly.RAST.CDS.2130) or (SF1_S9_assembly.RAST.CDS.2456 or SF1_S9_assembly.RAST.CDS.2456_mRNA) or (SF1_S9_assembly.RAST.CDS.122 or SF1_S9_assembly.RAST.CDS.2130).
- H2O + L-alanylglycine <=> Glycine + L-Alanine in the cytosol. aminopeptidase (EC 3.4.13.18), encoded by (SF1_S9_assembly.RAST.CDS.5066 or SF1_S9_assembly.RAST.CDS.5066_mRNA or SF1_S9_assembly.RAST.CDS.5151 or SF1_S9_assembly.RAST.CDS.5151_mRNA) or (SF1_S9_assembly.RAST.CDS.3736 or SF1_S9_assembly.RAST.CDS.3736_mRNA or SF1_S9_assembly.RAST.CDS.4679 or SF1_S9_assembly.RAST.CDS.4679_mRNA) or (SF1_S9_assembly.RAST.CDS.314 or SF1_S9_assembly.RAST.CDS.314_mRNA) or (SF1_S9_assembly.RAST.CDS.122 or SF1_S9_assembly.RAST.CDS.2130) or (SF1_S9_assembly.RAST.CDS.2456 or SF1_S9_assembly.RAST.CDS.2456_mRNA) or (SF1_S9_assembly.RAST.CDS.122 or SF1_S9_assembly.RAST.CDS.2130).
- H2O + Gly-Tyr <=> Glycine + L-Tyrosine in the cytosol. Gly-Try aminopeptidase (EC 3.4.11.2), encoded by (SF1_S9_assembly.RAST.CDS.5066 or SF1_S9_assembly.RAST.CDS.5066_mRNA or SF1_S9_assembly.RAST.CDS.5151 or SF1_S9_assembly.RAST.CDS.5151_mRNA) or (SF1_S9_assembly.RAST.CDS.3736 or SF1_S9_assembly.RAST.CDS.3736_mRNA or SF1_S9_assembly.RAST.CDS.4679 or SF1_S9_assembly.RAST.CDS.4679_mRNA) or (SF1_S9_assembly.RAST.CDS.314 or SF1_S9_assembly.RAST.CDS.314_mRNA) or (SF1_S9_assembly.RAST.CDS.122 or SF1_S9_assembly.RAST.CDS.2130) or (SF1_S9_assembly.RAST.CDS.2456 or SF1_S9_assembly.RAST.CDS.2456_mRNA) or (SF1_S9_assembly.RAST.CDS.122 or SF1_S9_assembly.RAST.CDS.2130).
- H2O + Gly-Gln <=> Glycine + L-Glutamine in the cytosol. aminopeptidase (EC 3.4.13.18), encoded by (SF1_S9_assembly.RAST.CDS.5066 or SF1_S9_assembly.RAST.CDS.5066_mRNA or SF1_S9_assembly.RAST.CDS.5151 or SF1_S9_assembly.RAST.CDS.5151_mRNA) or (SF1_S9_assembly.RAST.CDS.3736 or SF1_S9_assembly.RAST.CDS.3736_mRNA or SF1_S9_assembly.RAST.CDS.4679 or SF1_S9_assembly.RAST.CDS.4679_mRNA) or (SF1_S9_assembly.RAST.CDS.314 or SF1_S9_assembly.RAST.CDS.314_mRNA) or (SF1_S9_assembly.RAST.CDS.122 or SF1_S9_assembly.RAST.CDS.2130) or (SF1_S9_assembly.RAST.CDS.2456 or SF1_S9_assembly.RAST.CDS.2456_mRNA) or (SF1_S9_assembly.RAST.CDS.122 or SF1_S9_assembly.RAST.CDS.2130).
- H2O + gly-glu-L <=> L-Glutamate + Glycine in the cytosol. methionyl aminopeptidase, encoded by (SF1_S9_assembly.RAST.CDS.5066 or SF1_S9_assembly.RAST.CDS.5066_mRNA or SF1_S9_assembly.RAST.CDS.5151 or SF1_S9_assembly.RAST.CDS.5151_mRNA) or (SF1_S9_assembly.RAST.CDS.3736 or SF1_S9_assembly.RAST.CDS.3736_mRNA or SF1_S9_assembly.RAST.CDS.4679 or SF1_S9_assembly.RAST.CDS.4679_mRNA) or (SF1_S9_assembly.RAST.CDS.314 or SF1_S9_assembly.RAST.CDS.314_mRNA) or (SF1_S9_assembly.RAST.CDS.122 or SF1_S9_assembly.RAST.CDS.2130) or (SF1_S9_assembly.RAST.CDS.2456 or SF1_S9_assembly.RAST.CDS.2456_mRNA) or (SF1_S9_assembly.RAST.CDS.122 or SF1_S9_assembly.RAST.CDS.2130).
- ATP + L-Glutamate + 10-Formyltetrahydrofolate => ADP + Phosphate + H+ + 10-Formyl-THF-L-glutamate in the cytosol. 10-Formyltetrahydrofolate:L-glutamate ligase (ADP-forming) (EC 6.3.2.12, 6.3.2.17), encoded by SF1_S9_assembly.RAST.CDS.2091 and SF1_S9_assembly.RAST.CDS.2091.
- 0.388589 L-Glutamate + 27.685 H2O + 35.595 ATP + 0.904338 Glycine + 0.759012 L-Alanine + 0.506271 L-Lysine + 0.356206 L-Aspartate + 0.437557 L-Arginine + 0.388589 L-Glutamine + 0.318295 L-Serine + 0.226677 L-Methionine + 0.0837204 L-Tryptophan + 0.274066 L-Phenylalanine + 0.21404 L-Tyrosine + 0.135058 L-Cysteine + 0.665814 L-Leucine + 0.140587 L-Histidine + 0.326983 L-Proline + 0.356206 L-Asparagine + 0.624744 L-Valine + 0.374372 L-Threonine + 0.428869 L-Isoleucine => Protein + 35.595 ADP + 35.595 Phosphate + 35.595 H+ in the cytosol. Protein synthesis (B. subtilis), encoded by (SF1_S9_assembly.RAST.CDS.1955 or SF1_S9_assembly.RAST.CDS.1955_mRNA) and (SF1_S9_assembly.RAST.CDS.2924 or SF1_S9_assembly.RAST.CDS.2924_mRNA) and (SF1_S9_assembly.RAST.CDS.890 or SF1_S9_assembly.RAST.CDS.890_mRNA) and (SF1_S9_assembly.RAST.CDS.2928 or SF1_S9_assembly.RAST.CDS.2928_mRNA) and SF1_S9_assembly.RAST.CDS.2938 and (SF1_S9_assembly.RAST.CDS.2941 or SF1_S9_assembly.RAST.CDS.2941_mRNA) and (SF1_S9_assembly.RAST.CDS.2937 or SF1_S9_assembly.RAST.CDS.2937_mRNA) and (SF1_S9_assembly.RAST.CDS.2944 or SF1_S9_assembly.RAST.CDS.2944_mRNA) and (SF1_S9_assembly.RAST.CDS.2926 or SF1_S9_assembly.RAST.CDS.2926_mRNA) and (SF1_S9_assembly.RAST.CDS.3535 or SF1_S9_assembly.RAST.CDS.3535_mRNA) and (SF1_S9_assembly.RAST.CDS.3569 or SF1_S9_assembly.RAST.CDS.3569_mRNA) and (SF1_S9_assembly.RAST.CDS.2957 or SF1_S9_assembly.RAST.CDS.2957_mRNA) and (SF1_S9_assembly.RAST.CDS.2356 or SF1_S9_assembly.RAST.CDS.2356_mRNA) and (SF1_S9_assembly.RAST.CDS.2930 or SF1_S9_assembly.RAST.CDS.2930_mRNA) and (SF1_S9_assembly.RAST.CDS.4734 or SF1_S9_assembly.RAST.CDS.4734_mRNA) and (SF1_S9_assembly.RAST.CDS.5260 or SF1_S9_assembly.RAST.CDS.5260_mRNA) and (SF1_S9_assembly.RAST.CDS.145 or SF1_S9_assembly.RAST.CDS.145_mRNA) and (SF1_S9_assembly.RAST.CDS.2929 or SF1_S9_assembly.RAST.CDS.2929_mRNA) and (SF1_S9_assembly.RAST.CDS.2927 or SF1_S9_assembly.RAST.CDS.2927_mRNA) and (SF1_S9_assembly.RAST.CDS.1905 or SF1_S9_assembly.RAST.CDS.1905_mRNA) and (SF1_S9_assembly.RAST.CDS.2919 or SF1_S9_assembly.RAST.CDS.2919_mRNA) and (SF1_S9_assembly.RAST.CDS.2194 or SF1_S9_assembly.RAST.CDS.2194_mRNA) and (SF1_S9_assembly.RAST.CDS.5090 or SF1_S9_assembly.RAST.CDS.5090_mRNA) and (SF1_S9_assembly.RAST.CDS.10 or SF1_S9_assembly.RAST.CDS.10_mRNA or SF1_S9_assembly.RAST.CDS.2856 or SF1_S9_assembly.RAST.CDS.2856_mRNA) and (SF1_S9_assembly.RAST.CDS.3581 or SF1_S9_assembly.RAST.CDS.3581_mRNA) and (SF1_S9_assembly.RAST.CDS.5259 or SF1_S9_assembly.RAST.CDS.5259_mRNA) and (SF1_S9_assembly.RAST.CDS.2940 or SF1_S9_assembly.RAST.CDS.2940_mRNA) and (SF1_S9_assembly.RAST.CDS.2931 or SF1_S9_assembly.RAST.CDS.2931_mRNA) and (SF1_S9_assembly.RAST.CDS.2951 or SF1_S9_assembly.RAST.CDS.2951_mRNA) and (SF1_S9_assembly.RAST.CDS.2463 or SF1_S9_assembly.RAST.CDS.2463_mRNA) and (SF1_S9_assembly.RAST.CDS.266 or SF1_S9_assembly.RAST.CDS.266_mRNA) and (SF1_S9_assembly.RAST.CDS.4705 or SF1_S9_assembly.RAST.CDS.4705_mRNA) and (SF1_S9_assembly.RAST.CDS.807 or SF1_S9_assembly.RAST.CDS.807_mRNA) and (SF1_S9_assembly.RAST.CDS.2932 or SF1_S9_assembly.RAST.CDS.2932_mRNA) and (SF1_S9_assembly.RAST.CDS.3873 or SF1_S9_assembly.RAST.CDS.3873_mRNA) and (SF1_S9_assembly.RAST.CDS.2642 or SF1_S9_assembly.RAST.CDS.3153) and (SF1_S9_assembly.RAST.CDS.2934 or SF1_S9_assembly.RAST.CDS.2934_mRNA) and (SF1_S9_assembly.RAST.CDS.4033 or SF1_S9_assembly.RAST.CDS.4033_mRNA) and (SF1_S9_assembly.RAST.CDS.3842 or SF1_S9_assembly.RAST.CDS.3842_mRNA) and (SF1_S9_assembly.RAST.CDS.2947 or SF1_S9_assembly.RAST.CDS.2947_mRNA) and (SF1_S9_assembly.RAST.CDS.4686 or SF1_S9_assembly.RAST.CDS.4686_mRNA) and (SF1_S9_assembly.RAST.CDS.4704 or SF1_S9_assembly.RAST.CDS.4704_mRNA) and SF1_S9_assembly.RAST.CDS.3217 and (SF1_S9_assembly.RAST.CDS.2359 or SF1_S9_assembly.RAST.CDS.2359_mRNA) and (SF1_S9_assembly.RAST.CDS.4519 or SF1_S9_assembly.RAST.CDS.4519_mRNA) and SF1_S9_assembly.RAST.CDS.525 and (SF1_S9_assembly.RAST.CDS.3415 or SF1_S9_assembly.RAST.CDS.3415_mRNA) and SF1_S9_assembly.RAST.CDS.4061 and SF1_S9_assembly.RAST.CDS.3218 and (SF1_S9_assembly.RAST.CDS.2939 or SF1_S9_assembly.RAST.CDS.2939_mRNA) and (SF1_S9_assembly.RAST.CDS.2936 or SF1_S9_assembly.RAST.CDS.2936_mRNA) and (SF1_S9_assembly.RAST.CDS.3572 or SF1_S9_assembly.RAST.CDS.3572_mRNA) and (SF1_S9_assembly.RAST.CDS.2942 or SF1_S9_assembly.RAST.CDS.2942_mRNA) and (SF1_S9_assembly.RAST.CDS.888 or SF1_S9_assembly.RAST.CDS.888_mRNA) and (SF1_S9_assembly.RAST.CDS.3872 or SF1_S9_assembly.RAST.CDS.3872_mRNA) and (SF1_S9_assembly.RAST.CDS.2948 or SF1_S9_assembly.RAST.CDS.2948_mRNA) and (SF1_S9_assembly.RAST.CDS.5067 or SF1_S9_assembly.RAST.CDS.5067_mRNA) and (SF1_S9_assembly.RAST.CDS.2943 or SF1_S9_assembly.RAST.CDS.2943_mRNA) and (SF1_S9_assembly.RAST.CDS.891 or SF1_S9_assembly.RAST.CDS.891_mRNA) and (SF1_S9_assembly.RAST.CDS.2643 or SF1_S9_assembly.RAST.CDS.2946) and (SF1_S9_assembly.RAST.CDS.2925 or SF1_S9_assembly.RAST.CDS.2925_mRNA) and SF1_S9_assembly.RAST.CDS.2949 and (SF1_S9_assembly.RAST.CDS.4450 or SF1_S9_assembly.RAST.CDS.4450_mRNA) and (SF1_S9_assembly.RAST.CDS.5263 or SF1_S9_assembly.RAST.CDS.5263_mRNA) and (SF1_S9_assembly.RAST.CDS.2935 or SF1_S9_assembly.RAST.CDS.2935_mRNA) and (SF1_S9_assembly.RAST.CDS.2933 or SF1_S9_assembly.RAST.CDS.2933_mRNA) and (SF1_S9_assembly.RAST.CDS.309 or SF1_S9_assembly.RAST.CDS.309_mRNA) and (SF1_S9_assembly.RAST.CDS.893 or SF1_S9_assembly.RAST.CDS.893_mRNA) and (SF1_S9_assembly.RAST.CDS.2918 or SF1_S9_assembly.RAST.CDS.2918_mRNA) and SF1_S9_assembly.RAST.CDS.4735 and (SF1_S9_assembly.RAST.CDS.889 or SF1_S9_assembly.RAST.CDS.889_mRNA) and (SF1_S9_assembly.RAST.CDS.1917 or SF1_S9_assembly.RAST.CDS.1917_mRNA or SF1_S9_assembly.RAST.CDS.2253 or SF1_S9_assembly.RAST.CDS.2253_mRNA) and (SF1_S9_assembly.RAST.CDS.4737 or SF1_S9_assembly.RAST.CDS.4737_mRNA) and (SF1_S9_assembly.RAST.CDS.5262 or SF1_S9_assembly.RAST.CDS.5262_mRNA) and (SF1_S9_assembly.RAST.CDS.4518 or SF1_S9_assembly.RAST.CDS.4518_mRNA) and (SF1_S9_assembly.RAST.CDS.3734 or SF1_S9_assembly.RAST.CDS.3734_mRNA).
- H2O + ala-L-glu-L <=> L-Glutamate + L-Alanine in the cytosol. methionyl aminopeptidase, encoded by (SF1_S9_assembly.RAST.CDS.5066 or SF1_S9_assembly.RAST.CDS.5066_mRNA or SF1_S9_assembly.RAST.CDS.5151 or SF1_S9_assembly.RAST.CDS.5151_mRNA) or (SF1_S9_assembly.RAST.CDS.3736 or SF1_S9_assembly.RAST.CDS.3736_mRNA or SF1_S9_assembly.RAST.CDS.4679 or SF1_S9_assembly.RAST.CDS.4679_mRNA) or (SF1_S9_assembly.RAST.CDS.314 or SF1_S9_assembly.RAST.CDS.314_mRNA) or (SF1_S9_assembly.RAST.CDS.122 or SF1_S9_assembly.RAST.CDS.2130) or (SF1_S9_assembly.RAST.CDS.2456 or SF1_S9_assembly.RAST.CDS.2456_mRNA) or (SF1_S9_assembly.RAST.CDS.122 or SF1_S9_assembly.RAST.CDS.2130).